One subsystem of blankName (saracardoso/Metabolic_Models), a genome-scale metabolic model of Homo sapiens: 44 reactions and 17 genes.

1. MAR07501
   chondroitin sulfate A (GalNAc4S-GlcA) proteoglycan + H2O => [protein]-L-serine + chondroitin sulfate A (GalNAc4S-GlcA), free chain  (lysosome)
   MetaNetX MNXR96921

2. MAR07502, EC 3.1.6.12
   chondroitin sulfate A (GalNAc4S-GlcA), free chain + H2O => chondroitin sulfate A (GalNAc4S-GlcA), degradation product 1 + H+ + sulfate  (lysosome)
   Genes: ARSB
   MetaNetX MNXR104179

3. MAR07504, EC 3.2.1.52
   chondroitin sulfate A (GalNAc4S-GlcA), degradation product 1 + H2O => chondroitin sulfate A (GalNAc4S-GlcA), degradation product 2 + N-acetylgalactosamine  (lysosome)
   Genes: HEXB or HEXD or HEXA
   MetaNetX MNXR101819

4. MAR07505, EC 3.2.1.31
   chondroitin sulfate A (GalNAc4S-GlcA), degradation product 2 + H2O => chondroitin sulfate A (GalNAc4S-GlcA), degradation product 3 + glucuronate  (lysosome)
   Genes: KL or GUSB
   MetaNetX MNXR100158

5. MAR07506, EC 3.1.6.12
   chondroitin sulfate A (GalNAc4S-GlcA), degradation product 3 + H2O => chondroitin sulfate A (GalNAc4S-GlcA), degradation product 4 + H+ + sulfate  (lysosome)
   Genes: ARSB
   MetaNetX MNXR104180

6. MAR07507, EC 3.2.1.35, 3.2.1.52
   chondroitin sulfate A (GalNAc4S-GlcA), degradation product 4 + H2O => chondroitin sulfate A (GalNAc4S-GlcA), degradation product 5 + N-acetylgalactosamine  (lysosome)
   Genes: HEXB or HYAL2 or HYAL4 or SPAM1 or HYAL1 or HEXD or HYAL3 or HEXA
   MetaNetX MNXR101828

7. MAR07508
   chondroitin sulfate A (GalNAc4S-GlcA), degradation product 5 + 4 H2O => D-xylose + 2 galactose + glucuronate + H+ + sulfate  (lysosome)
   MetaNetX MNXR101072

8. MAR07503, EC 3.2.1.35, 3.2.1.52
   chondroitin sulfate A (GalNAc4S-GlcA), free chain + 2 H2O => chondroitin sulfate A (GalNAc4S-GlcA), degradation product 2 + H+ + N-acetylgalactosamine + sulfate  (lysosome)
   Genes: HEXB or HYAL2 or HYAL4 or SPAM1 or HYAL1 or HEXD or HYAL3 or HEXA
   MetaNetX MNXR101846 Closed in the default model.

9. MAR07513
   chondroitin sulfate B - dermatan sulfate (IdoA2S-GalNAc4S) proteoglycan + H2O => [protein]-L-serine + chondroitin sulfate B - dermatan sulfate (IdoA2S-GalNAc4S), free chain  (lysosome)
   MetaNetX MNXR96922

10. MAR07514, EC 3.1.6.12
   chondroitin sulfate B - dermatan sulfate (IdoA2S-GalNAc4S), free chain + H2O => chondroitin sulfate B - dermatan sulfate (IdoA2S-GalNAc4S), degradation product 1 + H+ + sulfate  (lysosome)
   Genes: ARSB
   MetaNetX MNXR104181

11. MAR07516, EC 3.2.1.52
   chondroitin sulfate B - dermatan sulfate (IdoA2S-GalNAc4S), degradation product 1 + H2O => chondroitin sulfate B - dermatan sulfate (IdoA2S-GalNAc4S), degradation product 2 + N-acetylgalactosamine  (lysosome)
   Genes: HEXB or HEXD or HEXA
   MetaNetX MNXR101829

12. MAR07517, EC 3.1.6.13
   chondroitin sulfate B - dermatan sulfate (IdoA2S-GalNAc4S), degradation product 2 + H2O => chondroitin sulfate B - dermatan sulfate (IdoA2S-GalNAc4S), degradation product 3 + H+ + sulfate  (lysosome)
   Genes: IDS
   MetaNetX MNXR104161

13. MAR07518, EC 3.2.1.76
   chondroitin sulfate B - dermatan sulfate (IdoA2S-GalNAc4S), degradation product 3 + H2O => chondroitin sulfate A (GalNAc4S-GlcA), degradation product 3 + L-iduronic acid  (lysosome)
   Genes: IDUA
   MetaNetX MNXR100800

14. MAR07515, EC 3.2.1.35, 3.2.1.52
   chondroitin sulfate B - dermatan sulfate (IdoA2S-GalNAc4S), free chain + 2 H2O => chondroitin sulfate B - dermatan sulfate (IdoA2S-GalNAc4S), degradation product 2 + H+ + N-acetylgalactosamine + sulfate  (lysosome)
   Genes: HEXB or HYAL2 or HYAL4 or SPAM1 or HYAL1 or HEXD or HYAL3 or HEXA
   MetaNetX MNXR101850 Closed in the default model.

15. MAR07525
   chondroitin sulfate C (GalNAc6S-GlcA) proteoglycan + H2O => [protein]-L-serine + chondroitin sulfate C (GalNAc6S-GlcA), free chain  (lysosome)
   MetaNetX MNXR96923

16. MAR07526, EC 3.1.6.4, 3.2.1.18, 3.2.1.23, 3.4.16.5
   chondroitin sulfate C (GalNAc6S-GlcA), free chain + H2O => chondroitin sulfate C (GalNAc6S-GlcA), degradation product 1 + H+ + sulfate  (lysosome)
   Genes: CTSA and GALNS and GLB1 and NEU1
   MetaNetX MNXR104229

17. MAR07528, EC 3.2.1.52
   chondroitin sulfate C (GalNAc6S-GlcA), degradation product 1 + H2O => chondroitin sulfate C (GalNAc6S-GlcA), degradation product 2 + N-acetylgalactosamine  (lysosome)
   Genes: HEXB or HEXD or HEXA
   MetaNetX MNXR101830

18. MAR07529, EC 3.2.1.31
   chondroitin sulfate C (GalNAc6S-GlcA), degradation product 2 + H2O => chondroitin sulfate C (GalNAc6S-GlcA), degradation product 3 + glucuronate  (lysosome)
   Genes: KL or GUSB
   MetaNetX MNXR100159

19. MAR07530, EC 3.1.6.4, 3.2.1.18, 3.2.1.23, 3.4.16.5
   chondroitin sulfate C (GalNAc6S-GlcA), degradation product 3 + H2O => chondroitin sulfate C (GalNAc6S-GlcA), degradation product 4 + H+ + sulfate  (lysosome)
   Genes: CTSA and GALNS and GLB1 and NEU1
   MetaNetX MNXR104230

20. MAR07532, EC 3.2.1.52
   chondroitin sulfate C (GalNAc6S-GlcA), degradation product 4 + H2O => chondroitin sulfate C (GalNAc6S-GlcA), degradation product 5 + N-acetylgalactosamine  (lysosome)
   Genes: HEXB or HEXD or HEXA
   MetaNetX MNXR101831

21. MAR07533
   chondroitin sulfate C (GalNAc6S-GlcA), degradation product 5 + 4 H2O => D-xylose + 2 galactose + glucuronate + H+ + sulfate  (lysosome)
   MetaNetX MNXR101073

22. MAR07531, EC 3.2.1.52
   chondroitin sulfate C (GalNAc6S-GlcA), degradation product 3 + 2 H2O => chondroitin sulfate C (GalNAc6S-GlcA), degradation product 5 + H+ + N-acetylgalactosamine + sulfate  (lysosome)
   Genes: HEXB or HEXD or HEXA
   MetaNetX MNXR101852

23. MAR07527, EC 3.2.1.52
   chondroitin sulfate C (GalNAc6S-GlcA), free chain + 2 H2O => chondroitin sulfate C (GalNAc6S-GlcA), degradation product 2 + H+ + N-acetylgalactosamine + sulfate  (lysosome)
   Genes: HEXB or HEXD or HEXA
   MetaNetX MNXR101851

24. MAR07541
   chondroitin sulfate D (GlcNAc6S-GlcA2S) proteoglycan + H2O => [protein]-L-serine + chondroitin sulfate D (GlcNAc6S-GlcA2S), free chain  (lysosome)
   MetaNetX MNXR96924

25. MAR07542, EC 3.1.6.4, 3.2.1.18, 3.2.1.23, 3.4.16.5
   chondroitin sulfate D (GlcNAc6S-GlcA2S), free chain + H2O => chondroitin sulfate D (GlcNAc6S-GlcA2S), degradation product 1 + H+ + sulfate  (lysosome)
   Genes: CTSA and GALNS and GLB1 and NEU1
   MetaNetX MNXR104231

26. MAR07544, EC 3.2.1.52
   chondroitin sulfate D (GlcNAc6S-GlcA2S), degradation product 1 + H2O => chondroitin sulfate D (GlcNAc6S-GlcA2S), degradation product 2 + N-acetylgalactosamine  (lysosome)
   Genes: HEXB or HEXD or HEXA
   MetaNetX MNXR101832

27. MAR07545
   chondroitin sulfate D (GlcNAc6S-GlcA2S), degradation product 2 + H2O => chondroitin sulfate D (GlcNAc6S-GlcA2S), degradation product 3 + H+ + sulfate  (lysosome)
   MetaNetX MNXR104162

28. MAR07546, EC 3.2.1.31
   chondroitin sulfate D (GlcNAc6S-GlcA2S), degradation product 3 + H2O => chondroitin sulfate D (GlcNAc6S-GlcA2S), degradation product 4 + glucuronate  (lysosome)
   Genes: KL or GUSB
   MetaNetX MNXR100160

29. MAR07547, EC 3.1.6.4, 3.2.1.18, 3.2.1.23, 3.4.16.5
   chondroitin sulfate D (GlcNAc6S-GlcA2S), degradation product 4 + H2O => chondroitin sulfate D (GlcNAc6S-GlcA2S), degradation product 5 + H+ + sulfate  (lysosome)
   Genes: CTSA and GALNS and GLB1 and NEU1
   MetaNetX MNXR104232

30. MAR07549, EC 3.2.1.52
   chondroitin sulfate D (GlcNAc6S-GlcA2S), degradation product 5 + H2O => chondroitin sulfate D (GlcNAc6S-GlcA2S), degradation product 6 + N-acetylgalactosamine  (lysosome)
   Genes: HEXB or HEXD or HEXA
   MetaNetX MNXR101833

31. MAR07550
   chondroitin sulfate D (GlcNAc6S-GlcA2S), degradation product 6 + H2O => chondroitin sulfate C (GalNAc6S-GlcA), degradation product 5 + H+ + sulfate  (lysosome)
   MetaNetX MNXR104163

32. MAR07548, EC 3.2.1.52
   chondroitin sulfate D (GlcNAc6S-GlcA2S), degradation product 4 + 2 H2O => chondroitin sulfate D (GlcNAc6S-GlcA2S), degradation product 6 + H+ + N-acetylgalactosamine + sulfate  (lysosome)
   Genes: HEXB or HEXD or HEXA
   MetaNetX MNXR101854

33. MAR07543, EC 3.2.1.52
   chondroitin sulfate D (GlcNAc6S-GlcA2S), free chain + 2 H2O => chondroitin sulfate D (GlcNAc6S-GlcA2S), degradation product 2 + H+ + N-acetylgalactosamine + sulfate  (lysosome)
   Genes: HEXB or HEXD or HEXA
   MetaNetX MNXR101853

34. MAR07557
   chondroitin sulfate E (GalNAc4,6diS-GlcA) proteoglycan + H2O => [protein]-L-serine + chondroitin sulfate E (GalNAc4,6diS-GlcA), free chain  (lysosome)
   MetaNetX MNXR96925

35. MAR07558, EC 3.1.6.12
   chondroitin sulfate E (GalNAc4,6diS-GlcA), free chain + H2O => chondroitin sulfate E (GalNAc4,6diS-GlcA), degradation product 1 + H+ + sulfate  (lysosome)
   Genes: ARSB
   MetaNetX MNXR104182

36. MAR07560, EC 3.1.6.4, 3.2.1.18, 3.2.1.23, 3.4.16.5
   chondroitin sulfate E (GalNAc4,6diS-GlcA), degradation product 1 + H2O => chondroitin sulfate E (GalNAc4,6diS-GlcA), degradation product 2 + H+ + sulfate  (lysosome)
   Genes: CTSA and GALNS and GLB1 and NEU1
   MetaNetX MNXR104233

37. MAR07561, EC 3.2.1.52
   chondroitin sulfate E (GalNAc4,6diS-GlcA), degradation product 2 + H2O => chondroitin sulfate E (GalNAc4,6diS-GlcA), degradation product 3 + N-acetylgalactosamine  (lysosome)
   Genes: HEXB or HEXD or HEXA
   MetaNetX MNXR101834

38. MAR07562, EC 3.2.1.31
   chondroitin sulfate E (GalNAc4,6diS-GlcA), degradation product 3 + H2O => chondroitin sulfate E (GalNAc4,6diS-GlcA), degradation product 4 + glucuronate  (lysosome)
   Genes: KL or GUSB
   MetaNetX MNXR100161

39. MAR07563, EC 3.2.1.52
   chondroitin sulfate E (GalNAc4,6diS-GlcA), degradation product 4 + 3 H2O => chondroitin sulfate E (GalNAc4,6diS-GlcA), degradation product 7 + 2 H+ + N-acetylgalactosamine + 2 sulfate  (lysosome)
   Genes: HEXB or HEXD or HEXA
   MetaNetX MNXR101856

40. MAR07567
   chondroitin sulfate E (GalNAc4,6diS-GlcA), degradation product 7 + 5 H2O => D-xylose + 2 galactose + glucuronate + 2 H+ + 2 sulfate  (lysosome)
   MetaNetX MNXR101074

41. MAR07564, EC 3.1.6.12
   chondroitin sulfate E (GalNAc4,6diS-GlcA), degradation product 4 + H2O => chondroitin sulfate E (GalNAc4,6diS-GlcA), degradation product 5 + H+ + sulfate  (lysosome)
   Genes: ARSB
   MetaNetX MNXR104183

42. MAR07565, EC 3.4.16.5, 3.2.1.35, 3.1.6.4, 3.2.1.23
   chondroitin sulfate E (GalNAc4,6diS-GlcA), degradation product 5 + H2O => chondroitin sulfate E (GalNAc4,6diS-GlcA), degradation product 6 + H+ + sulfate  (lysosome)
   Genes: CTSA or HYAL2 or HYAL4 or SPAM1 or HYAL1 or GALNS or GLB1 or HYAL3
   MetaNetX MNXR104234

43. MAR07566, EC 3.2.1.52
   chondroitin sulfate E (GalNAc4,6diS-GlcA), degradation product 6 + H2O => chondroitin sulfate E (GalNAc4,6diS-GlcA), degradation product 7 + N-acetylgalactosamine  (lysosome)
   Genes: HEXB or HEXD or HEXA
   MetaNetX MNXR101835

44. MAR07559, EC 3.2.1.35, 3.2.1.52
   chondroitin sulfate E (GalNAc4,6diS-GlcA), free chain + 3 H2O => chondroitin sulfate E (GalNAc4,6diS-GlcA), degradation product 3 + 2 H+ + N-acetylgalactosamine + 2 sulfate  (lysosome)
   Genes: HEXB or HYAL2 or HYAL4 or SPAM1 or HYAL1 or HEXD or HYAL3 or HEXA
   MetaNetX MNXR101855

Genes: ARSB, HEXB, HYAL2, HYAL4, SPAM1, HYAL1, HEXD, HYAL3, HEXA, KL, GUSB, IDS, IDUA, CTSA, GALNS, GLB1, NEU1

Subsystem: Chondroitin sulfate degradation